A KEGG organism pathway
Organism: Novosphingobium resinovorum (Prokaryotes > Bacteria > Alphaproteobacteria > Novosphingobium) (part 2 of 10)
The steps and any description are KEGG's general ones. This genome's genes are matched to them by orthology.

[Reaction sequence 6]
1. Uroporphyrinogen III <=> Precorrin 2. 2 S-Adenosyl-L-methionine + Uroporphyrinogen III <=> 2 S-Adenosyl-L-homocysteine + Precorrin 2 (R03194, EC 2.1.1.107). Catalysed by uroporphyrin-III C-methyltransferase / precorrin-2 dehydrogenase / sirohydrochlorin ferrochelatase: BES08_15660; uroporphyrin-III C-methyltransferase: BES08_00845, BES08_18750.
2. Precorrin 2 <=> Precorrin 3A. S-Adenosyl-L-methionine + Precorrin 2 <=> S-Adenosyl-L-homocysteine + Precorrin 3A + H+ (R03948, EC 2.1.1.130). Catalysed by precorrin-2/cobalt-factor-2 C20-methyltransferase: BES08_17765.
3. Precorrin 3A <=> Precorrin 3B. Precorrin 3A + Oxygen + NADH + H+ <=> Precorrin 3B + NAD+ + H2O (R05217, EC 1.14.13.83). Catalysed by precorrin-3B synthase: BES08_17755.
4. Precorrin 3B <=> Precorrin 4. S-Adenosyl-L-methionine + Precorrin 3B <=> S-Adenosyl-L-homocysteine + Precorrin 4 (R05180, EC 2.1.1.131). Catalysed by precorrin-3B C17-methyltransferase / cobalt-factor III methyltransferase: BES08_17770.
5. Precorrin 4 <=> Precorrin 5. S-Adenosyl-L-methionine + Precorrin 4 <=> S-Adenosyl-L-homocysteine + Precorrin 5 (R05181, EC 2.1.1.133). Catalysed by precorrin-4/cobalt-precorrin-4 C11-methyltransferase: BES08_17790.
6. Precorrin 5 <=> Precorrin 6X. Precorrin 6X + Acetate + S-Adenosyl-L-homocysteine <=> Precorrin 5 + S-Adenosyl-L-methionine + H2O (R05219, EC 2.1.1.152). Catalysed by precorrin-6A synthase: BES08_17795.
7. Precorrin 6X <=> Precorrin 6Y. Precorrin 6Y + NADP+ <=> Precorrin 6X + NADPH + H+ (R05150, EC 1.3.1.54). Catalysed by precorrin-6A/cobalt-precorrin-6A reductase: BES08_17775.
8. Precorrin 6Y <=> Precorrin 8X. 2 S-Adenosyl-L-methionine + Precorrin 6Y <=> 2 S-Adenosyl-L-homocysteine + Precorrin 8X + CO2 (R05149, EC 2.1.1.132). Catalysed by precorrin-6B C5,15-methyltransferase / cobalt-precorrin-6B C5,C15-methyltransferase: BES08_17780.
9. Precorrin 8X <=> Hydrogenobyrinate (R05177, EC 5.4.99.61). Catalysed by precorrin-8X/cobalt-precorrin-8 methylmutase: cobH (BES08_17760).
10. Hydrogenobyrinate <=> Hydrogenobyrinate a,c diamide. Hydrogenobyrinate + 2 L-Glutamine + 2 ATP + 2 H2O <=> Hydrogenobyrinate a,c diamide + 2 Orthophosphate + 2 L-Glutamate + 2 ADP (R05224, EC 6.3.5.9). Catalysed by cobyrinic acid a,c-diamide synthase: BES08_14580.
11. Hydrogenobyrinate a,c diamide <=> Cob(II)yrinate a,c diamide. Hydrogenobyrinate a,c diamide + Cobalt ion + ATP + H2O <=> Cob(II)yrinate a,c diamide + Orthophosphate + ADP + H+ (R05227, EC 6.6.1.2). Catalysed by cobaltochelatase CobN: BES08_06820; cobaltochelatase CobS: BES08_04670; cobaltochelatase CobT: BES08_05255.

[Reaction sequence 7]
1. 5-Phospho-alpha-D-ribose 1-diphosphate <=> 1-(5-Phospho-D-ribosyl)-ATP. 1-(5-Phospho-D-ribosyl)-ATP + Diphosphate <=> ATP + 5-Phospho-alpha-D-ribose 1-diphosphate (R01071, EC 2.4.2.17). Catalysed by ATP phosphoribosyltransferase: BES08_04730; ATP phosphoribosyltransferase regulatory subunit: BES08_01355.
2. 1-(5-Phospho-D-ribosyl)-ATP <=> Phosphoribosyl-AMP. 1-(5-Phospho-D-ribosyl)-ATP + H2O <=> Phosphoribosyl-AMP + Diphosphate (R04035, EC 3.6.1.31). Catalysed by phosphoribosyl-ATP pyrophosphohydrolase: BES08_17150.
3. Phosphoribosyl-AMP <=> 5-(5-Phospho-D-ribosylaminoformimino)-1-(5-phosphoribosyl)-imidazole-4-carboxamide. Phosphoribosyl-AMP + H2O <=> 5-(5-Phospho-D-ribosylaminoformimino)-1-(5-phosphoribosyl)-imidazole-4-carboxamide (R04037, EC 3.5.4.19). Catalysed by phosphoribosyl-AMP cyclohydrolase: BES08_03750.
4. 5-(5-Phospho-D-ribosylaminoformimino)-1-(5-phosphoribosyl)-imidazole-4-carboxamide <=> N-(5'-Phospho-D-1'-ribulosylformimino)-5-amino-1-(5''-phospho-D-ribosyl)-4-imidazolecarboxamide (R04640, EC 5.3.1.16). Catalysed by phosphoribosylformimino-5-aminoimidazole carboxamide ribotide isomerase: BES08_17130.
5. N-(5'-Phospho-D-1'-ribulosylformimino)-5-amino-1-(5''-phospho-D-ribosyl)-4-imidazolecarboxamide <=> D-erythro-1-(Imidazol-4-yl)glycerol 3-phosphate. N-(5'-Phospho-D-1'-ribulosylformimino)-5-amino-1-(5''-phospho-D-ribosyl)-4-imidazolecarboxamide + L-Glutamine <=> D-erythro-1-(Imidazol-4-yl)glycerol 3-phosphate + 1-(5'-Phosphoribosyl)-5-amino-4-imidazolecarboxamide + L-Glutamate (R04558, EC 4.3.2.10). Catalysed by imidazole glycerol-phosphate synthase subunit HisF: BES08_17140; imidazole glycerol-phosphate synthase subunit HisH: BES08_17125.
6. D-erythro-1-(Imidazol-4-yl)glycerol 3-phosphate <=> 3-(Imidazol-4-yl)-2-oxopropyl phosphate. D-erythro-1-(Imidazol-4-yl)glycerol 3-phosphate <=> 3-(Imidazol-4-yl)-2-oxopropyl phosphate + H2O (R03457, EC 4.2.1.19). Catalysed by imidazoleglycerol-phosphate dehydratase: BES08_17115.
7. 3-(Imidazol-4-yl)-2-oxopropyl phosphate <=> L-Histidinol phosphate. L-Histidinol phosphate + 2-Oxoglutarate <=> 3-(Imidazol-4-yl)-2-oxopropyl phosphate + L-Glutamate (R03243, EC 2.6.1.9). Catalysed by histidinol-phosphate aminotransferase: BES08_11655, BES08_16275.
8. L-Histidinol phosphate <=> L-Histidinol. L-Histidinol phosphate + H2O <=> L-Histidinol + Orthophosphate (R03013, EC 3.1.3.15). Catalysed by histidinol-phosphatase: BES08_15375.
9. L-Histidinol <=> L-Histidinal. L-Histidinol + NAD+ <=> L-Histidinal + NADH + H+ (R03012, EC 1.1.1.23). Catalysed by histidinol dehydrogenase: BES08_04735.
10. L-Histidinal <=> L-Histidine. L-Histidinal + H2O + NAD+ <=> L-Histidine + NADH + H+ (R01163, EC 1.1.1.23). Catalysed by histidinol dehydrogenase: BES08_04735.

[Reaction sequence 8]
1. L-Aspartate <=> 4-Phospho-L-aspartate. ATP + L-Aspartate <=> ADP + 4-Phospho-L-aspartate (R00480, EC 2.7.2.4). Catalysed by aspartate kinase: BES08_16865, BES08_28560.
2. 4-Phospho-L-aspartate <=> L-Aspartate 4-semialdehyde. L-Aspartate 4-semialdehyde + Orthophosphate + NADP+ <=> 4-Phospho-L-aspartate + NADPH + H+ (R02291, EC 1.2.1.11). Catalysed by aspartate-semialdehyde dehydrogenase: BES08_01740, BES08_11225.
3. L-Aspartate 4-semialdehyde <=> (2S,4S)-4-Hydroxy-2,3,4,5-tetrahydrodipicolinate. L-Aspartate 4-semialdehyde + Pyruvate <=> (2S,4S)-4-Hydroxy-2,3,4,5-tetrahydrodipicolinate + H2O (R10147, EC 4.3.3.7). Catalysed by 4-hydroxy-tetrahydrodipicolinate synthase: BES08_07970.
4. (2S,4S)-4-Hydroxy-2,3,4,5-tetrahydrodipicolinate <=> 2,3,4,5-Tetrahydrodipicolinate. 2,3,4,5-Tetrahydrodipicolinate + NAD+ + H2O <=> (2S,4S)-4-Hydroxy-2,3,4,5-tetrahydrodipicolinate + NADH + H+ (R04198, EC 1.17.1.8). Catalysed by 4-hydroxy-tetrahydrodipicolinate reductase: BES08_10165. Alternatively: 2,3,4,5-Tetrahydrodipicolinate + NADP+ + H2O <=> (2S,4S)-4-Hydroxy-2,3,4,5-tetrahydrodipicolinate + NADPH + H+ (R04199, EC 1.17.1.8). Catalysed by 4-hydroxy-tetrahydrodipicolinate reductase: BES08_10165.
5. 2,3,4,5-Tetrahydrodipicolinate <=> N-Succinyl-2-L-amino-6-oxoheptanedioate. Succinyl-CoA + 2,3,4,5-Tetrahydrodipicolinate + H2O <=> CoA + N-Succinyl-2-L-amino-6-oxoheptanedioate (R04365, EC 2.3.1.117). Catalysed by 2,3,4,5-tetrahydropyridine-2,6-dicarboxylate N-succinyltransferase: BES08_17095.
6. N-Succinyl-2-L-amino-6-oxoheptanedioate <=> N-Succinyl-LL-2,6-diaminoheptanedioate. N-Succinyl-LL-2,6-diaminoheptanedioate + 2-Oxoglutarate <=> N-Succinyl-2-L-amino-6-oxoheptanedioate + L-Glutamate (R04475, EC 2.6.1.17). Catalysed by acetylornithine/N-succinyldiaminopimelate aminotransferase: BES08_15475; N-succinyldiaminopimelate aminotransferase: BES08_00960.
7. N-Succinyl-LL-2,6-diaminoheptanedioate <=> LL-2,6-Diaminoheptanedioate. N-Succinyl-LL-2,6-diaminoheptanedioate + H2O <=> Succinate + LL-2,6-Diaminoheptanedioate (R02734, EC 3.5.1.18). Catalysed by succinyl-diaminopimelate desuccinylase: BES08_10145.
8. LL-2,6-Diaminoheptanedioate <=> meso-2,6-Diaminoheptanedioate (R02735, EC 5.1.1.7). Catalysed by diaminopimelate epimerase: BES08_07450.
9. meso-2,6-Diaminoheptanedioate <=> L-Lysine. meso-2,6-Diaminoheptanedioate <=> L-Lysine + CO2 (R00451, EC 4.1.1.20). Catalysed by diaminopimelate decarboxylase: BES08_05145, BES08_07675, BES08_15655.

[Reaction sequence 9]
1. Cob(II)yrinate a,c diamide <=> Adenosyl cobyrinate a,c diamide. 2 ATP + 2 Cob(II)yrinate a,c diamide + [Reduced NADPH---hemoprotein reductase] <=> 2 Triphosphate + 2 Adenosyl cobyrinate a,c diamide + [Oxidized NADPH---hemoprotein reductase] (R12184, EC 2.5.1.17). Catalysed by cob(I)alamin adenosyltransferase: BES08_13075; cob(I)alamin adenosyltransferase: BES08_06825.
2. Adenosyl cobyrinate a,c diamide <=> Adenosyl cobyrinate hexaamide. Adenosyl cobyrinate a,c diamide + 4 L-Glutamine + 4 ATP + 4 H2O <=> Adenosyl cobyrinate hexaamide + 4 L-Glutamate + 4 Orthophosphate + 4 ADP (R05225, EC 6.3.5.10). Catalysed by adenosylcobyric acid synthase: BES08_14540.
3. Adenosyl cobyrinate hexaamide <=> Adenosyl cobinamide. ATP + Adenosyl cobyrinate hexaamide + (R)-1-Aminopropan-2-ol <=> ADP + Orthophosphate + Adenosyl cobinamide (R07302, EC 6.3.1.10). Catalysed by cobalamin biosynthesis protein CobC: BES08_14550; adenosylcobinamide-phosphate synthase: BES08_14545.
4. Adenosyl cobinamide <=> Adenosyl cobinamide phosphate. Adenosyl cobinamide + ATP <=> Adenosyl cobinamide phosphate + ADP (R05221, EC 2.7.1.156). Catalysed by adenosylcobinamide kinase / adenosylcobinamide-phosphate guanylyltransferase: BES08_14535. Alternatively: Adenosyl cobinamide + GTP <=> Adenosyl cobinamide phosphate + GDP (R06558, EC 2.7.1.156). Catalysed by adenosylcobinamide kinase / adenosylcobinamide-phosphate guanylyltransferase: BES08_14535.
Alternative to steps 3-4: Adenosyl cobyrinate hexaamide <=> Adenosyl cobinamide phosphate. Adenosyl cobyrinate hexaamide + D-1-Aminopropan-2-ol O-phosphate + ATP <=> Adenosyl cobinamide phosphate + ADP + Orthophosphate (R06529, EC 6.3.1.10). Catalysed by cobalamin biosynthesis protein CobC: BES08_14550; adenosylcobinamide-phosphate synthase: BES08_14545.
5. Adenosyl cobinamide phosphate <=> Adenosine-GDP-cobinamide. Adenosyl cobinamide phosphate + GTP <=> Adenosine-GDP-cobinamide + Diphosphate (R05222, EC 2.7.7.62). Catalysed by adenosylcobinamide kinase / adenosylcobinamide-phosphate guanylyltransferase: BES08_14535.
6. New starting compound: Dimethylbenzimidazole <=> N1-(5-Phospho-alpha-D-ribosyl)-5,6-dimethylbenzimidazole. Nicotinate D-ribonucleotide + Dimethylbenzimidazole <=> Nicotinate + N1-(5-Phospho-alpha-D-ribosyl)-5,6-dimethylbenzimidazole + H+ (R04148, EC 2.4.2.21). Catalysed by nicotinate-nucleotide--dimethylbenzimidazole phosphoribosyltransferase: BES08_14565.
7. N1-(5-Phospho-alpha-D-ribosyl)-5,6-dimethylbenzimidazole <=> alpha-Ribazole. N1-(5-Phospho-alpha-D-ribosyl)-5,6-dimethylbenzimidazole + H2O <=> alpha-Ribazole + Orthophosphate (R04594, EC 3.1.3.73). Catalysed by alpha-ribazole phosphatase: BES08_14560.
8. Adenosine-GDP-cobinamide + alpha-Ribazole <=> Cobamide coenzyme. Cobamide coenzyme + GMP <=> Adenosine-GDP-cobinamide + alpha-Ribazole (R05223, EC 2.7.8.26). Catalysed by adenosylcobinamide-GDP ribazoletransferase: BES08_14555.

[Reaction sequence 10]
1. Malonyl-[acyl-carrier protein] <=> Malonyl-[acp] methyl ester. S-Adenosyl-L-methionine + Malonyl-[acyl-carrier protein] <=> S-Adenosyl-L-homocysteine + Malonyl-[acp] methyl ester (R09543, EC 2.1.1.197). Catalysed by malonyl-CoA O-methyltransferase: BES08_16465.
2. Malonyl-[acp] methyl ester <=> 3-Ketoglutaryl-[acp] methyl ester. Malonyl-[acp] methyl ester + Malonyl-[acyl-carrier protein] <=> 3-Ketoglutaryl-[acp] methyl ester + CO2 + Acyl-carrier protein (R10115, EC 2.3.1.179). Catalysed by 3-oxoacyl-[acyl-carrier-protein] synthase II: BES08_07380.
3. 3-Ketoglutaryl-[acp] methyl ester <=> 3-Hydroxyglutaryl-[acp] methyl ester. 3-Ketoglutaryl-[acp] methyl ester + NADPH + H+ <=> 3-Hydroxyglutaryl-[acp] methyl ester + NADP+ (R10116, EC 1.1.1.100). Catalysed by 3-oxoacyl-[acyl-carrier protein] reductase: BES08_00060, BES08_00975, BES08_01865, BES08_08770, BES08_14195, BES08_20000, BES08_24645, BES08_26530, BES08_26910, BES08_27815.
4. 3-Hydroxyglutaryl-[acp] methyl ester <=> Enoylglutaryl-[acp] methyl ester. 3-Hydroxyglutaryl-[acp] methyl ester <=> Enoylglutaryl-[acp] methyl ester + H2O (R10117, EC 4.2.1.59). Catalysed by 3-hydroxyacyl-[acyl-carrier-protein] dehydratase: BES08_01265.
5. Enoylglutaryl-[acp] methyl ester <=> Glutaryl-[acp] methyl ester. Enoylglutaryl-[acp] methyl ester + NADPH + H+ <=> Glutaryl-[acp] methyl ester + NADP+ (R10118, EC 1.3.1.10). Catalysed by enoyl-[acyl-carrier protein] reductase I: BES08_13905, BES08_27180, BES08_30920.
6. Glutaryl-[acp] methyl ester <=> 3-Ketopimeloyl-[acp] methyl ester. Glutaryl-[acp] methyl ester + Malonyl-[acyl-carrier protein] <=> 3-Ketopimeloyl-[acp] methyl ester + CO2 + Acyl-carrier protein (R10119, EC 2.3.1.179). Catalysed by 3-oxoacyl-[acyl-carrier-protein] synthase II: BES08_07380.
7. 3-Ketopimeloyl-[acp] methyl ester <=> 3-Hydroxypimeloyl-[acp] methyl ester. 3-Ketopimeloyl-[acp] methyl ester + NADPH + H+ <=> 3-Hydroxypimeloyl-[acp] methyl ester + NADP+ (R10120, EC 1.1.1.100). Catalysed by 3-oxoacyl-[acyl-carrier protein] reductase: BES08_00060, BES08_00975, BES08_01865, BES08_08770, BES08_14195, BES08_20000, BES08_24645, BES08_26530, BES08_26910, BES08_27815.
8. 3-Hydroxypimeloyl-[acp] methyl ester <=> Enoylpimeloyl-[acp] methyl ester. 3-Hydroxypimeloyl-[acp] methyl ester <=> Enoylpimeloyl-[acp] methyl ester + H2O (R10121, EC 4.2.1.59). Catalysed by 3-hydroxyacyl-[acyl-carrier-protein] dehydratase: BES08_01265.
9. Enoylpimeloyl-[acp] methyl ester <=> Pimeloyl-[acyl-carrier protein] methyl ester. Enoylpimeloyl-[acp] methyl ester + NADPH + H+ <=> Pimeloyl-[acyl-carrier protein] methyl ester + NADP+ (R10122, EC 1.3.1.10). Catalysed by enoyl-[acyl-carrier protein] reductase I: BES08_13905, BES08_27180, BES08_30920.
10. Pimeloyl-[acyl-carrier protein] methyl ester <=> Pimeloyl-[acyl-carrier protein]. Pimeloyl-[acyl-carrier protein] methyl ester + H2O <=> Pimeloyl-[acyl-carrier protein] + Methanol (R09725, EC 3.1.1.85). Catalysed by pimeloyl-[acyl-carrier protein] methyl ester esterase: BES08_16470.

[Reaction sequence 11 (genes listed for only part of it)]
1. L-Aspartate <=> 4-Phospho-L-aspartate. Reaction R00480 (BES08_16865, BES08_28560), as in step 1 of reaction sequence 8.
2. 4-Phospho-L-aspartate <=> L-Aspartate 4-semialdehyde. Reaction R02291 (BES08_01740, BES08_11225), as in step 2 of reaction sequence 8.
3. L-Aspartate 4-semialdehyde <=> L-Homoserine. L-Homoserine + NAD+ <=> L-Aspartate 4-semialdehyde + NADH + H+ (R01773, EC 1.1.1.3). Catalysed by homoserine dehydrogenase: BES08_15400. Alternatively: L-Homoserine + NADP+ <=> L-Aspartate 4-semialdehyde + NADPH + H+ (R01775, EC 1.1.1.3). Catalysed by homoserine dehydrogenase: BES08_15400.
4. L-Homoserine <=> O-Succinyl-L-homoserine. Succinyl-CoA + L-Homoserine <=> CoA + O-Succinyl-L-homoserine (R01777, EC 2.3.1.46). Catalysed by homoserine O-acetyltransferase/O-succinyltransferase: BES08_16280.
5. O-Succinyl-L-homoserine <=> L-Cystathionine. O-Succinyl-L-homoserine + L-Cysteine <=> L-Cystathionine + Succinate (R03260, EC 2.5.1.48). Catalysed by cystathionine gamma-synthase: BES08_27565.
6. From the product of step 3: L-Homoserine <=> O-Phospho-L-homoserine. ATP + L-Homoserine <=> ADP + O-Phospho-L-homoserine (R01771, EC 2.7.1.39). Catalysed by homoserine kinase type II: BES08_08225.
7. O-Phospho-L-homoserine <=> L-Cystathionine. Reaction R13363. No gene is listed for this step.
8. L-Cystathionine <=> L-Homocysteine. L-Cystathionine + H2O <=> L-Homocysteine + Ammonia + Pyruvate (R01286, EC 4.4.1.13). Catalysed by cysteine-S-conjugate beta-lyase: BES08_20465, BES08_21015.
9. L-Homocysteine <=> L-Methionine. 5-Methyltetrahydrofolate + L-Homocysteine <=> Tetrahydrofolate + L-Methionine (R00946, EC 2.1.1.13). Catalysed by 5-methyltetrahydrofolate--homocysteine methyltransferase: BES08_11260, BES08_11270.

[Reaction sequence 12]
1. ADP <=> dADP. dADP + Thioredoxin disulfide + H2O <=> Thioredoxin + ADP (R02017, EC 1.17.4.1). Catalysed by ribonucleoside-diphosphate reductase alpha chain: BES08_15630; ribonucleoside-diphosphate reductase beta chain: BES08_07130, BES08_10475.
2. dADP <=> dATP. ATP + dADP <=> ADP + dATP (R01137, EC 2.7.4.6). Catalysed by nucleoside-diphosphate kinase: BES08_05525.
3. New starting compound: GDP <=> dGDP. dGDP + Thioredoxin disulfide + H2O <=> GDP + Thioredoxin (R02019, EC 1.17.4.1). Catalysed by ribonucleoside-diphosphate reductase alpha chain: BES08_15630; ribonucleoside-diphosphate reductase beta chain: BES08_07130, BES08_10475.
4. dGDP <=> dGTP. ATP + dGDP <=> ADP + dGTP (R01857, EC 2.7.4.6). Catalysed by nucleoside-diphosphate kinase: BES08_05525.
5. New starting compound: CDP <=> dCDP. dCDP + Thioredoxin disulfide + H2O <=> Thioredoxin + CDP (R02024, EC 1.17.4.1). Catalysed by ribonucleoside-diphosphate reductase alpha chain: BES08_15630; ribonucleoside-diphosphate reductase beta chain: BES08_07130, BES08_10475.
6. dCDP <=> dCTP. ATP + dCDP <=> ADP + dCTP (R02326, EC 2.7.4.6). Catalysed by nucleoside-diphosphate kinase: BES08_05525.
7. New starting compound: UDP <=> dUDP. dUDP + Thioredoxin disulfide + H2O <=> Thioredoxin + UDP (R02018, EC 1.17.4.1). Catalysed by ribonucleoside-diphosphate reductase alpha chain: BES08_15630; ribonucleoside-diphosphate reductase beta chain: BES08_07130, BES08_10475.
8. dUDP <=> dUTP. ATP + dUDP <=> ADP + dUTP (R02331, EC 2.7.4.6). Catalysed by nucleoside-diphosphate kinase: BES08_05525.

[Reaction sequence 13]
1. Oxaloacetate <=> Phosphoenolpyruvate. ATP + Oxaloacetate <=> ADP + Phosphoenolpyruvate + CO2 (R00341, EC 4.1.1.49). Catalysed by phosphoenolpyruvate carboxykinase (ATP): BES08_04595.
2. Phosphoenolpyruvate <=> 2-Phospho-D-glycerate. 2-Phospho-D-glycerate <=> Phosphoenolpyruvate + H2O (R00658, EC 4.2.1.11). Catalysed by enolase 1/2/3: BES08_03565.
3. 2-Phospho-D-glycerate <=> 3-Phospho-D-glycerate (R01518, EC 5.4.2.11). Catalysed by 2,3-bisphosphoglycerate-dependent phosphoglycerate mutase: gpmA (BES08_13455).
4. 3-Phospho-D-glycerate <=> 3-Phospho-D-glyceroyl phosphate. ATP + 3-Phospho-D-glycerate <=> ADP + 3-Phospho-D-glyceroyl phosphate (R01512, EC 2.7.2.3). Catalysed by phosphoglycerate kinase: BES08_02660.
5. 3-Phospho-D-glyceroyl phosphate <=> D-Glyceraldehyde 3-phosphate. D-Glyceraldehyde 3-phosphate + Orthophosphate + NAD+ <=> 3-Phospho-D-glyceroyl phosphate + NADH + H+ (R01061, EC 1.2.1.12). Catalysed by glyceraldehyde 3-phosphate dehydrogenase (phosphorylating): BES08_02650.
6. D-Glyceraldehyde 3-phosphate <=> Glycerone phosphate (R01015, EC 5.3.1.1). Catalysed by triosephosphate isomerase (TIM): BES08_03265.
7. Glycerone phosphate + D-Glyceraldehyde 3-phosphate <=> D-Fructose 1,6-bisphosphate. D-Fructose 1,6-bisphosphate <=> Glycerone phosphate + D-Glyceraldehyde 3-phosphate (R01068, EC 4.1.2.13). Catalysed by fructose-bisphosphate aldolase, class I: BES08_02670.
8. D-Fructose 1,6-bisphosphate <=> D-Fructose 6-phosphate. D-Fructose 1,6-bisphosphate + H2O <=> D-Fructose 6-phosphate + Orthophosphate (R00762, EC 3.1.3.11). Catalysed by fructose-1,6-bisphosphatase I: BES08_19190; fructose-1,6-bisphosphatase II / sedoheptulose-1,7-bisphosphatase: BES08_15390.

[Reaction sequence 14]
1. L-Aspartate <=> Iminoaspartate. L-Aspartate + Oxygen <=> Iminoaspartate + Hydrogen peroxide (R00481, EC 1.4.3.16). Catalysed by L-aspartate oxidase: BES08_15620. Alternatively: L-Aspartate + NAD+ <=> Iminoaspartate + NADH + H+ (R07410, EC 1.4.1.21). Catalysed by aspartate dehydrogenase: BES08_25080. Alternatively: L-Aspartate + NADP+ <=> Iminoaspartate + NADPH + H+ (R07407, EC 1.4.1.21). Catalysed by aspartate dehydrogenase: BES08_25080.
2. Iminoaspartate <=> Quinolinate. Quinolinate + 2 H2O + Orthophosphate <=> Iminoaspartate + Glycerone phosphate (R04292, EC 2.5.1.72). Catalysed by quinolinate synthase: BES08_16960.
3. Quinolinate <=> Nicotinate D-ribonucleotide. Nicotinate D-ribonucleotide + Diphosphate + CO2 <=> Quinolinate + 5-Phospho-alpha-D-ribose 1-diphosphate (R03348, EC 2.4.2.19). Catalysed by nicotinate-nucleotide pyrophosphorylase (carboxylating): BES08_13995.
4. Nicotinate D-ribonucleotide <=> Deamino-NAD+. ATP + Nicotinate D-ribonucleotide <=> Diphosphate + Deamino-NAD+ (R03005, EC 2.7.7.18). Catalysed by nicotinate-nucleotide adenylyltransferase: BES08_13855.
5. Deamino-NAD+ <=> NAD+. ATP + Deamino-NAD+ + Ammonia <=> AMP + Diphosphate + NAD+ (R00189, EC 6.3.1.5). Catalysed by NAD+ synthase: BES08_11245. Alternatively: ATP + Deamino-NAD+ + L-Glutamine + H2O <=> AMP + Diphosphate + NAD+ + L-Glutamate (R00257, EC 6.3.5.1). Catalysed by NAD+ synthase (glutamine-hydrolysing): BES08_17615.

[Reaction sequence 15]
1. Phosphoenolpyruvate + D-Erythrose 4-phosphate <=> 2-Dehydro-3-deoxy-D-arabino-heptonate 7-phosphate. Phosphoenolpyruvate + D-Erythrose 4-phosphate + H2O <=> 2-Dehydro-3-deoxy-D-arabino-heptonate 7-phosphate + Orthophosphate (R01826, EC 2.5.1.54). Catalysed by 3-deoxy-7-phosphoheptulonate synthase: BES08_08175.
2. 2-Dehydro-3-deoxy-D-arabino-heptonate 7-phosphate <=> 3-Dehydroquinate. 2-Dehydro-3-deoxy-D-arabino-heptonate 7-phosphate <=> 3-Dehydroquinate + Orthophosphate (R03083, EC 4.2.3.4). Catalysed by 3-dehydroquinate synthase: BES08_02200.
3. 3-Dehydroquinate <=> 3-Dehydroshikimate. 3-Dehydroquinate <=> 3-Dehydroshikimate + H2O (R03084, EC 4.2.1.10). Catalysed by 3-dehydroquinate dehydratase I: BES08_23160; 3-dehydroquinate dehydratase II: BES08_05600.
4. 3-Dehydroshikimate <=> Shikimate. Shikimate + NADP+ <=> 3-Dehydroshikimate + NADPH + H+ (R02413, EC 1.1.1.25). Catalysed by shikimate dehydrogenase: BES08_13620.
5. Shikimate <=> Shikimate 3-phosphate. ATP + Shikimate <=> ADP + Shikimate 3-phosphate (R02412, EC 2.7.1.71). Catalysed by shikimate kinase: BES08_02205.
6. Shikimate 3-phosphate <=> 5-O-(1-Carboxyvinyl)-3-phosphoshikimate. Phosphoenolpyruvate + Shikimate 3-phosphate <=> Orthophosphate + 5-O-(1-Carboxyvinyl)-3-phosphoshikimate (R03460, EC 2.5.1.19). Catalysed by 3-phosphoshikimate 1-carboxyvinyltransferase: BES08_01110.
7. 5-O-(1-Carboxyvinyl)-3-phosphoshikimate <=> Chorismate. 5-O-(1-Carboxyvinyl)-3-phosphoshikimate <=> Chorismate + Orthophosphate (R01714, EC 4.2.3.5). Catalysed by chorismate synthase: BES08_16835.

[Reaction sequence 16]
1. D-Fructose 6-phosphate <=> D-Glucosamine 6-phosphate. L-Glutamine + D-Fructose 6-phosphate <=> L-Glutamate + D-Glucosamine 6-phosphate (R00768, EC 2.6.1.16). Catalysed by glutamine---fructose-6-phosphate transaminase (isomerizing): BES08_02760, BES08_24545.
2. D-Glucosamine 6-phosphate <=> alpha-D-Glucosamine 1-phosphate. alpha-D-Glucosamine 1-phosphate <=> D-Glucosamine 6-phosphate (R02060, EC 5.4.2.10). Catalysed by phosphoglucosamine mutase: BES08_13045.
3. alpha-D-Glucosamine 1-phosphate <=> N-Acetyl-alpha-D-glucosamine 1-phosphate. Acetyl-CoA + alpha-D-Glucosamine 1-phosphate <=> CoA + N-Acetyl-alpha-D-glucosamine 1-phosphate (R05332, EC 2.3.1.157). Catalysed by bifunctional UDP-N-acetylglucosamine pyrophosphorylase / glucosamine-1-phosphate N-acetyltransferase: BES08_02785.
4. N-Acetyl-alpha-D-glucosamine 1-phosphate <=> UDP-N-acetyl-alpha-D-glucosamine. UTP + N-Acetyl-alpha-D-glucosamine 1-phosphate <=> Diphosphate + UDP-N-acetyl-alpha-D-glucosamine (R00416, EC 2.7.7.23). Catalysed by bifunctional UDP-N-acetylglucosamine pyrophosphorylase / glucosamine-1-phosphate N-acetyltransferase: BES08_02785.
5. UDP-N-acetyl-alpha-D-glucosamine <=> UDP-N-acetyl-3-(1-carboxyvinyl)-D-glucosamine. Phosphoenolpyruvate + UDP-N-acetyl-alpha-D-glucosamine <=> UDP-N-acetyl-3-(1-carboxyvinyl)-D-glucosamine + Orthophosphate (R00660, EC 2.5.1.7). Catalysed by UDP-N-acetylglucosamine 1-carboxyvinyltransferase: BES08_13485.
6. UDP-N-acetyl-3-(1-carboxyvinyl)-D-glucosamine <=> UDP-N-acetylmuramate. UDP-N-acetylmuramate + NAD+ <=> UDP-N-acetyl-3-(1-carboxyvinyl)-D-glucosamine + NADH + H+ (R03191, EC 1.3.1.98). Catalysed by UDP-N-acetylmuramate dehydrogenase: BES08_09735, BES08_11915. Alternatively: UDP-N-acetylmuramate + NADP+ <=> UDP-N-acetyl-3-(1-carboxyvinyl)-D-glucosamine + NADPH + H+ (R03192, EC 1.3.1.98). Catalysed by UDP-N-acetylmuramate dehydrogenase: BES08_09735, BES08_11915.

[Reaction sequence 17]
1. Chorismate <=> Anthranilate. Chorismate + Ammonia <=> Anthranilate + Pyruvate + H2O (R00985, EC 4.1.3.27). Catalysed by anthranilate synthase component I: BES08_03255; anthranilate synthase component II: BES08_03240. Alternatively: Chorismate + L-Glutamine <=> Anthranilate + Pyruvate + L-Glutamate (R00986, EC 4.1.3.27). Catalysed by anthranilate synthase component I: BES08_03255; anthranilate synthase component II: BES08_03240.
2. Anthranilate <=> N-(5-Phospho-D-ribosyl)anthranilate. N-(5-Phospho-D-ribosyl)anthranilate + Diphosphate <=> Anthranilate + 5-Phospho-alpha-D-ribose 1-diphosphate (R01073, EC 2.4.2.18). Catalysed by anthranilate phosphoribosyltransferase: BES08_03235.
3. N-(5-Phospho-D-ribosyl)anthranilate <=> 1-(2-Carboxyphenylamino)-1-deoxy-D-ribulose 5-phosphate (R03509, EC 5.3.1.24). Catalysed by phosphoribosylanthranilate isomerase: BES08_07550.
4. 1-(2-Carboxyphenylamino)-1-deoxy-D-ribulose 5-phosphate <=> Indoleglycerol phosphate. 1-(2-Carboxyphenylamino)-1-deoxy-D-ribulose 5-phosphate <=> Indoleglycerol phosphate + CO2 + H2O (R03508, EC 4.1.1.48). Catalysed by indole-3-glycerol phosphate synthase: BES08_03230.
5. Indoleglycerol phosphate <=> L-Tryptophan. L-Serine + Indoleglycerol phosphate <=> L-Tryptophan + D-Glyceraldehyde 3-phosphate + H2O (R02722, EC 4.2.1.20). Catalysed by tryptophan synthase alpha chain: BES08_07570; tryptophan synthase beta chain: BES08_07560.

[Reaction sequence 18]
1. Acetyl-CoA + Oxaloacetate <=> Citrate. Reaction R00351 (BES08_03200), as in step 1 of reaction sequence 3.
2. Citrate <=> cis-Aconitate. Reaction R01325 (BES08_11685, BES08_24930), as in step 2 of reaction sequence 3.
3. cis-Aconitate <=> Isocitrate. Reaction R01900 (BES08_11685, BES08_24930), as in step 2 of reaction sequence 3.
4. Isocitrate <=> Glyoxylate. Isocitrate <=> Succinate + Glyoxylate (R00479, EC 4.1.3.1). Catalysed by isocitrate/methylisocitrate lyase: BES08_08870.
5. Acetyl-CoA + Glyoxylate <=> (S)-Malate. (S)-Malate + CoA <=> Acetyl-CoA + H2O + Glyoxylate (R00472, EC 2.3.3.9). Catalysed by malate synthase: BES08_01575.
6. (S)-Malate <=> Oxaloacetate. Reaction R00342 (BES08_09050, BES08_29845), as in step 10 of reaction sequence 3.

[Reaction sequence 19 (genes listed for only part of it)]
1. Geranylgeranyl diphosphate <=> Prephytoene diphosphate. 2 Geranylgeranyl diphosphate <=> Diphosphate + Prephytoene diphosphate (R02065, EC 2.5.1.32). Catalysed by 15-cis-phytoene synthase: BES08_09485.
2. Prephytoene diphosphate <=> 15-cis-Phytoene. Prephytoene diphosphate <=> Diphosphate + 15-cis-Phytoene (R04218, EC 2.5.1.32). Catalysed by 15-cis-phytoene synthase: BES08_09485.
3. 15-cis-Phytoene <=> 15,9'-dicis-Phytofluene. Reaction R09653. No gene is listed for this step.
4. 15,9'-dicis-Phytofluene <=> 9,15,9'-tricis-zeta-Carotene. Reaction R09654. No gene is listed for this step.
5. 9,15,9'-tricis-zeta-Carotene <=> 9,9'-dicis-zeta-Carotene. Reaction R09655. No gene is listed for this step.
6. 9,9'-dicis-zeta-Carotene <=> 7,9,9'-tricis-Neurosporene. Reaction R09656. No gene is listed for this step.
7. 7,9,9'-tricis-Neurosporene <=> 7,9,7',9'-tetracis-Lycopene. Reaction R09658. No gene is listed for this step.
8. 7,9,7',9'-tetracis-Lycopene <=> Lycopene. Reaction R07512. No gene is listed for this step.
9. From the product of step 2: 15-cis-Phytoene <=> all-trans-Phytofluene. 15-cis-Phytoene + Acceptor <=> all-trans-Phytofluene + Reduced acceptor (R09692, EC 1.3.99.28, 1.3.99.29, 1.3.99.31). Catalysed by phytoene desaturase: BES08_09470.
10. all-trans-Phytofluene <=> all-trans-zeta-Carotene. all-trans-Phytofluene + Acceptor <=> all-trans-zeta-Carotene + Reduced acceptor (R04787, EC 1.3.99.28, 1.3.99.29, 1.3.99.31). Catalysed by phytoene desaturase: BES08_09470.
11. all-trans-zeta-Carotene <=> all-trans-Neurosporene. all-trans-zeta-Carotene + Reduced acceptor + Oxygen <=> all-trans-Neurosporene + 2 H2O + Acceptor (R04798, EC 1.3.99.26, 1.3.99.28, 1.3.99.31). Catalysed by phytoene desaturase: BES08_09470.
12. all-trans-Neurosporene <=> Lycopene. all-trans-Neurosporene + Reduced acceptor + Oxygen <=> Lycopene + Acceptor + 2 H2O (R04800, EC 1.3.99.26, 1.3.99.31). Catalysed by phytoene desaturase: BES08_09470.

[Reaction sequence 20]
1. D-Glucose 1-phosphate <=> ADP-glucose. ATP + D-Glucose 1-phosphate <=> Diphosphate + ADP-glucose (R00948, EC 2.7.7.27). Catalysed by glucose-1-phosphate adenylyltransferase: BES08_20530.
2. ADP-glucose <=> Amylose. ADP-glucose + Amylose <=> ADP + Amylose (R02421, EC 2.4.1.21). Catalysed by starch synthase: BES08_20535.
3. Amylose <=> Starch (R02110, EC 2.4.1.18). Catalysed by 1,4-alpha-glucan branching enzyme: BES08_20525.
4. Starch <=> Maltodextrin. Starch + n H2O <=> (n+1) Maltodextrin (R11261, EC 3.2.1.68). Catalysed by isoamylase: BES08_21765.
5. Maltodextrin <=> 1-alpha-D-[(1->4)-alpha-D-Glucosyl](n-1)-alpha-D-glucopyranoside (R01824, EC 5.4.99.15). Catalysed by (1->4)-alpha-D-glucan 1-alpha-D-glucosylmutase: BES08_21775.
6. 1-alpha-D-[(1->4)-alpha-D-Glucosyl](n-1)-alpha-D-glucopyranoside <=> alpha,alpha-Trehalose. 1-alpha-D-[(1->4)-alpha-D-Glucosyl](n-1)-alpha-D-glucopyranoside + H2O <=> alpha,alpha-Trehalose + Maltodextrin (R11256, EC 3.2.1.141). Catalysed by maltooligosyltrehalose trehalohydrolase: BES08_21770.

[Reaction sequence 21]
1. UDP <=> dUDP. Reaction R02018 (BES08_15630, BES08_07130, BES08_10475), as in step 7 of reaction sequence 12.
2. dUDP <=> dUTP. Reaction R02331 (BES08_05525), as in step 8 of reaction sequence 12.
3. dUTP <=> dUMP. dUTP + H2O <=> dUMP + Diphosphate (R02100, EC 3.6.1.23). Catalysed by dUTP diphosphatase: BES08_10425.
4. dUMP <=> dTMP. dUMP + 5,10-Methylenetetrahydrofolate <=> Dihydrofolate + dTMP (R02101, EC 2.1.1.45). Catalysed by thymidylate synthase: BES08_02585, BES08_07100.
5. dTMP <=> dTDP. ATP + dTMP <=> ADP + dTDP (R02094, EC 2.7.4.9). Catalysed by dTMP kinase: BES08_04195.
6. dTDP <=> dTTP. ATP + dTDP <=> ADP + dTTP (R02093, EC 2.7.4.6). Catalysed by nucleoside-diphosphate kinase: BES08_05525.

[Reaction sequence 22 (genes listed for only part of it)]
1. AMP <=> IMP. Reaction R00181. No gene is listed for this step.
2. IMP <=> Inosine. IMP + H2O <=> Inosine + Orthophosphate (R01126, EC 3.1.3.5). Catalysed by 5'-nucleotidase: BES08_16320; 5'/3'-nucleotidase: BES08_08670, BES08_23070.
3. From the substrate of step 1: AMP <=> Adenosine. AMP + H2O <=> Adenosine + Orthophosphate (R00183, EC 3.1.3.5). Catalysed by 5'-nucleotidase: BES08_16320; 5'/3'-nucleotidase: BES08_08670, BES08_23070.

This pathway is Metabolic pathways - Novosphingobium resinovorum.
KEGG pathway nre01100
